A KEGG organism pathway
Organism: Streptomyces malaysiensis subsp. malaysiensis CGMCC0516 (Prokaryotes > Bacteria > Actinomycetota > Streptomyces)
The steps and any description are KEGG's general ones. This genome's genes are matched to them by orthology.
Only part of this genome's gene assignments is listed here.

Reaction sequence 1
(1) beta-D-Glucose 6-phosphate => D-Glucono-1,5-lactone 6-phosphate. beta-D-Glucose 6-phosphate + NADP+ <=> D-Glucono-1,5-lactone 6-phosphate + NADPH + H+ (R02736, EC 1.1.1.363, 1.1.1.49). Catalysed by glucose-6-phosphate 1-dehydrogenase: BV401_12875, BV401_35265. Alternatively: beta-D-Glucose 6-phosphate + NAD+ <=> D-Glucono-1,5-lactone 6-phosphate + NADH + H+ (R10907, EC 1.1.1.363). Catalysed by glucose-6-phosphate 1-dehydrogenase: BV401_12875, BV401_35265.
(2) D-Glucono-1,5-lactone 6-phosphate => 6-Phospho-D-gluconate. D-Glucono-1,5-lactone 6-phosphate + H2O <=> 6-Phospho-D-gluconate (R02035, EC 3.1.1.31). Catalysed by 6-phosphogluconolactonase: BV401_12885.
(3) 6-Phospho-D-gluconate => D-Ribulose 5-phosphate. 6-Phospho-D-gluconate + NADP+ <=> D-Ribulose 5-phosphate + CO2 + NADPH + H+ (R01528, EC 1.1.1.44). Catalysed by 6-phosphogluconate dehydrogenase: BV401_23110, BV401_35260, BV401_40150. Alternatively: 6-Phospho-D-gluconate + NAD+ <=> D-Ribulose 5-phosphate + CO2 + NADH + H+ (R10221, EC 1.1.1.343). Catalysed by 6-phosphogluconate dehydrogenase: BV401_23110, BV401_35260, BV401_40150.
(4) D-Ribulose 5-phosphate <=> D-Xylulose 5-phosphate (R01529, EC 5.1.3.1). Catalysed by ribulose-phosphate 3-epimerase: BV401_36695.
(5) From the product of step 3: D-Ribulose 5-phosphate <=> D-Ribose 5-phosphate. D-Ribose 5-phosphate <=> D-Ribulose 5-phosphate (R01056, EC 5.3.1.6). Catalysed by ribose 5-phosphate isomerase B: BV401_09100, BV401_16670, BV401_27725.
(6) D-Ribose 5-phosphate + D-Xylulose 5-phosphate <=> Sedoheptulose 7-phosphate + D-Glyceraldehyde 3-phosphate. Sedoheptulose 7-phosphate + D-Glyceraldehyde 3-phosphate <=> D-Ribose 5-phosphate + D-Xylulose 5-phosphate (R01641, EC 2.2.1.1). Catalysed by transketolase: BV401_10885, BV401_10890, BV401_12865, BV401_35255, BV401_39300.
(7) Sedoheptulose 7-phosphate + D-Glyceraldehyde 3-phosphate <=> D-Erythrose 4-phosphate + D-Fructose 6-phosphate (R08575, EC 2.2.1.2). Catalysed by transaldolase: BV401_12870.
(8) D-Erythrose 4-phosphate + D-Xylulose 5-phosphate <=> D-Fructose 6-phosphate + D-Glyceraldehyde 3-phosphate. D-Fructose 6-phosphate + D-Glyceraldehyde 3-phosphate <=> D-Erythrose 4-phosphate + D-Xylulose 5-phosphate (R01067, EC 2.2.1.1). Catalysed by transketolase: BV401_10885, BV401_10890, BV401_12865, BV401_35255, BV401_39300.
(9) D-Fructose 6-phosphate <=> alpha-D-Glucose 6-phosphate. alpha-D-Glucose 6-phosphate <=> D-Fructose 6-phosphate (R13199, EC 5.3.1.9). Catalysed by glucose-6-phosphate isomerase: BV401_12890.
(10) alpha-D-Glucose 6-phosphate <=> beta-D-Glucose 6-phosphate (R02739, EC 5.3.1.9). Catalysed by glucose-6-phosphate isomerase: BV401_12890.

Reaction sequence 2 (genes listed for only part of it)
(1) D-Ribulose 5-phosphate + Formaldehyde <=> D-arabino-Hex-3-ulose 6-phosphate. Reaction R05338.
(2) D-arabino-Hex-3-ulose 6-phosphate <=> D-Fructose 6-phosphate. Reaction R05339.
(3) D-Fructose 6-phosphate => D-Fructose 1,6-bisphosphate. ATP + D-Fructose 6-phosphate <=> ADP + D-Fructose 1,6-bisphosphate (R00756, EC 2.7.1.11). Catalysed by ATP-dependent phosphofructokinase / diphosphate-dependent phosphofructokinase: BV401_13740, BV401_22225, BV401_30670, BV401_38095.
(4) D-Fructose 1,6-bisphosphate <=> D-Glyceraldehyde 3-phosphate. D-Fructose 1,6-bisphosphate <=> Glycerone phosphate + D-Glyceraldehyde 3-phosphate (R01068, EC 4.1.2.13). Catalysed by fructose-bisphosphate aldolase, class II: BV401_24265, BV401_39510.

Further reactions
2-Dehydro-3-deoxy-6-phospho-D-gluconate <=> D-Glyceraldehyde 3-phosphate + Pyruvate (R05605, EC 4.1.2.14). Catalysed by 2-dehydro-3-deoxyphosphogluconate aldolase / (4S)-4-hydroxy-2-oxoglutarate aldolase: BV401_14670, BV401_33170, BV401_34015.
D-Ribose 5-phosphate <=> 5-Phospho-alpha-D-ribose 1-diphosphate. ATP + D-Ribose 5-phosphate <=> AMP + 5-Phospho-alpha-D-ribose 1-diphosphate (R01049, EC 2.7.6.1). Catalysed by ribose-phosphate pyrophosphokinase: BV401_27605.
2-Dehydro-3-deoxy-D-gluconate => 2-Dehydro-3-deoxy-6-phospho-D-gluconate. ATP + 2-Dehydro-3-deoxy-D-gluconate <=> ADP + 2-Dehydro-3-deoxy-6-phospho-D-gluconate (R01541, EC 2.7.1.45). Catalysed by 2-dehydro-3-deoxygluconokinase: BV401_28050, BV401_33160, BV401_34010.
D-Xylulose 5-phosphate => D-Glyceraldehyde 3-phosphate. D-Xylulose 5-phosphate + Orthophosphate <=> Acetyl phosphate + D-Glyceraldehyde 3-phosphate + H2O (R01621, EC 4.1.2.9). Catalysed by xylulose-5-phosphate/fructose-6-phosphate phosphoketolase: BV401_38485.
D-Fructose 6-phosphate <=> D-Fructose 1,6-bisphosphate. Diphosphate + D-Fructose 6-phosphate <=> Orthophosphate + D-Fructose 1,6-bisphosphate (R00764, EC 2.7.1.90). Catalysed by ATP-dependent phosphofructokinase / diphosphate-dependent phosphofructokinase: BV401_13740, BV401_22225, BV401_30670, BV401_38095.
D-Fructose 1,6-bisphosphate => D-Fructose 6-phosphate. D-Fructose 1,6-bisphosphate + H2O <=> D-Fructose 6-phosphate + Orthophosphate (R00762, EC 3.1.3.11). Catalysed by fructose-1,6-bisphosphatase II: BV401_28335.
alpha-D-Glucose 6-phosphate <=> beta-D-Fructose 6-phosphate (R02740, EC 5.3.1.9). Catalysed by glucose-6-phosphate isomerase: BV401_12890.
D-Gluconic acid => 6-Phospho-D-gluconate. ATP + D-Gluconic acid <=> ADP + 6-Phospho-D-gluconate (R01737, EC 2.7.1.12). Catalysed by gluconokinase: BV401_19910.
D-Ribose <=> D-Ribose 5-phosphate. ATP + D-Ribose <=> ADP + D-Ribose 5-phosphate (R01051, EC 2.7.1.15). Catalysed by ribokinase: BV401_17455, BV401_28970.
beta-D-Glucose <=> D-Glucono-1,5-lactone. beta-D-Glucose + NAD+ <=> D-Glucono-1,5-lactone + NADH + H+ (R01520, EC 1.1.1.47). Catalysed by glucose 1-dehydrogenase: BV401_33190, BV401_39630.
beta-D-Glucose <=> D-Glucono-1,5-lactone. beta-D-Glucose + NADP+ <=> D-Glucono-1,5-lactone + NADPH + H+ (R01521, EC 1.1.1.47). Catalysed by glucose 1-dehydrogenase: BV401_33190, BV401_39630.
2-Deoxy-D-ribose 5-phosphate <=> D-Glyceraldehyde 3-phosphate. 2-Deoxy-D-ribose 5-phosphate <=> D-Glyceraldehyde 3-phosphate + Acetaldehyde (R01066, EC 4.1.2.4). Catalysed by deoxyribose-phosphate aldolase: BV401_19720.
Deoxyribose <=> 2-Deoxy-D-ribose 5-phosphate. 2-Deoxy-D-ribose 5-phosphate + ADP <=> Deoxyribose + ATP (R02750, EC 2.7.1.15). Catalysed by ribokinase: BV401_17455, BV401_28970.

The pathway described above: Pentose phosphate pathway - Streptomyces malaysiensis subsp. malaysiensis CGMCC0516
KEGG pathway sauo00030
Class: Metabolism > Carbohydrate metabolism

Modules complete in this genome
Pentose phosphate pathway (Pentose phosphate cycle) (M00004)
PRPP biosynthesis, ribose-5P => PRPP (M00005)
Pentose phosphate pathway, oxidative phase, glucose-6P => ribulose-5P (M00006)
Pentose phosphate pathway, non-oxidative phase, fructose-6P => ribose-5P (M00007)
